GCA_002959915.1 (dienerlab/2026_strain_course): adenosine ribonucleotides de novo biosynthesis
Organism: an organism or community that the file does not name
5 reactions and 3 genes.

1. ATP:AMP phosphotransferase, EC 2.7.4.3
   H+ + ATP + AMP <-> 2 ADP  (cytosol)
   Genes: PPDE01000003_1_220

2. IMP:L-aspartate ligase (GDP-forming), EC 6.3.4.4
   GTP + L-Aspartate + IMP -> Phosphate + 2 H+ + GDP + Adenylosuccinate  (cytosol)
   Genes: PPDE01000009_1_86

3. N6-(1,2-dicarboxyethyl)AMP AMP-lyase (fumarate-forming), EC 4.3.2.2
   Adenylosuccinate <-> AMP + Fumarate  (cytosol)
   Genes: PPDE01000009_1_90

4. 1-(5'-Phosphoribosyl)-5-amino-4-(N-succinocarboxamide)-imidazole AMP-lyase, EC 4.3.2.2
   SAICAR <-> H+ + Fumarate + AICAR  (cytosol)
   Genes: PPDE01000009_1_90

5. ATP:dAMP phosphotransferase, EC 2.7.4.3
   H+ + ATP + dAMP <-> ADP + dADP  (cytosol)
   Genes: PPDE01000003_1_220

Genes: PPDE01000003_1_220, PPDE01000009_1_90, PPDE01000009_1_86